One subsystem of Lactobacillus kunkeei strain Fhon2 (Tjmoutinho/Lactobacillus), a genome-scale metabolic model of Apilactobacillus kunkeei: 8 reactions and 3 genes.
The model file names no subsystems; reactions are grouped by the subsystem or pathway that their identifiers have in BiGG, VMH, KEGG or MetaCyc, so a group may be only a fragment of its pathway.

reaction | equation | compartment | EC | gene rule | PMID
5,6,7,8-tetrahydrobiopterin:NAD+ oxidoreductase | NADH + H+ + Dihydrobiopterin <-> NAD + Tetrahydrobiopterin | cytosol | 1.5.1.34, 1.6.99.7 | 148814_._7_._peg_._1219 | -
5,6,7,8-tetrahydrobiopterin:NADP+ oxidoreductase | NADPH + H+ + Dihydrobiopterin <-> NADP + Tetrahydrobiopterin | cytosol | 1.5.1.34 | 148814_._7_._peg_._1219 | -
GTP 8,9-hydrolase | H2O + GTP -> Formamidopyrimidine nucleoside triphosphate | cytosol | 3.5.4.16 | 148814_._7_._peg_._52 | -
formamidopyrimidine nucleoside triphosphate amidohydrolase | H2O + Formamidopyrimidine nucleoside triphosphate <-> Formate + H+ + 2,5-Diaminopyrimidine nucleoside triphosphate | cytosol | 3.5.4.16 | 148814_._7_._peg_._52 | -
2,5-Diaminopyrimidine nucleoside triphosphate mutase | 2,5-Diaminopyrimidine nucleoside triphosphate <-> 2,5-Diamino-6-(5'-triphosphoryl-3',4'-trihydroxy-2'-oxopentyl)- amino-4-oxopyrimidine | cytosol | 3.5.4.16 | 148814_._7_._peg_._52 | -
2-Amino-4-hydroxy-6-(erythro-1,2,3-trihydroxypropyl) dihydropteridine triphosphate hydrolase | 2,5-Diamino-6-(5'-triphosphoryl-3',4'-trihydroxy-2'-oxopentyl)- amino-4-oxopyrimidine -> H2O + 7,8-Dihydroneopterin 3'-triphosphate | cytosol | 3.5.4.16 | 148814_._7_._peg_._52 | -
7,8-dihydropteroate:L-glutamate ligase (ADP-forming) | ATP + L-Glutamate + Dihydropteroate -> ADP + Phosphate + H+ + Dihydrofolate | cytosol | 6.3.2.12, 6.3.2.17 | 148814_._7_._peg_._498 and 148814_._7_._peg_._498 | -
Tetrahydrofolate:L-glutamate gamma-ligase (ADP-forming) | ATP + L-Glutamate + Tetrahydrofolate -> ADP + Phosphate + H+ + THF-L-glutamate | cytosol | 6.3.2.17 | 148814_._7_._peg_._498 and 148814_._7_._peg_._498 | -

Subsystem: Folate biosynthesis